One subsystem of KBase model GCF_000009905.1, a genome-scale metabolic model of Symbiobacterium thermophilum IAM 14863: 7 reactions and 5 genes.
The model file names no subsystems; reactions are grouped by the subsystem or pathway that their identifiers have in BiGG, VMH, KEGG or MetaCyc, so a group may be only a fragment of its pathway.

reaction | equation | compartment | EC | gene rule | PMID
LL-2,6-Diaminoheptanedioate 2-epimerase | LL-2,6-Diaminopimelate <-> meso-2,6-Diaminopimelate | cytosol | 5.1.1.7 | STH_RS01205 | -
UDP-N-acetylmuramoyl-L-alanyl-D-glutamate:(L)-meso-2,6-diaminoheptanedioate gamma-ligase (ADP-forming) | ATP + meso-2,6-Diaminopimelate + UDP-N-acetylmuramoyl-L-alanyl-D-glutamate -> ADP + Phosphate + H+ + UDP-N-acetylmuramoyl-L-alanyl-D-gamma-glutamyl-meso-2-6-diaminopimelate | cytosol | 6.3.2.13 | STH_RS06155 and STH_RS13520 | -
UDP-N-acetylmuramoyl-L-alanyl-D-glutamyl-meso-2,6-diaminoheptanedioate:D-alanyl-D-alanine ligase(ADP-forming) | ATP + Ala-Ala + UDP-N-acetylmuramoyl-L-alanyl-D-gamma-glutamyl-meso-2-6-diaminopimelate -> ADP + Phosphate + H+ + UDP-N-acetylmuramoyl-L-alanyl-D-glutamyl-6-carboxy-L-lysyl-D-alanyl- D-alanine | cytosol | 6.3.2.10, 6.3.2.15 | - | -
meso-2,6-diaminoheptanedioate:NADP+ oxidoreductase (deaminating) | H2O + NADP + meso-2,6-Diaminopimelate <-> NADPH + NH3 + H+ + L-2-Amino-6-oxopimelate | cytosol | 1.4.1.16 | STH_RS07210 | -
rxn03012 | L-2-Amino-6-oxopimelate <-> H2O + H+ + tetrahydrodipicolinate | cytosol | 3.5.99.- | - | -
meso-2,6-diaminoheptanedioate carboxy-lyase (L-lysine-forming) | H+ + meso-2,6-Diaminopimelate -> CO2 + L-Lysine | cytosol | 4.1.1.20 | STH_RS09110 | -
2,3,4,5-Tetrahydrodipicolinate:NADP+ oxidoreductase | NADPH + H+ + Dihydrodipicolinate -> NADP + tetrahydrodipicolinate | cytosol | 1.3.1.26 | - | -

Subsystem: Lysine biosynthesis